AGORA2 Staphylococcus hominis subsp hominis ZBW5: Alanine and aspartate metabolism
Organism: Staphylococcus hominis subsp hominis ZBW5
10 reactions and 10 genes.

reaction | equation | compartment | EC | gene rule | PMID
ALAD_L: L-alanine dehydrogenase | L-alanine + H2O + NAD+ -> H+ + NADH + Ammonium + Pyruvate | cytosol | 1.4.1.1 | 1185421.3.1918.peg | -
L_ALAOPAT: ala-L[c]:3-oxopropanoate aminotransferase | 2-methyl-3-oxopropanoate + L-alanine <-> (S)-3-aminoisobutyric acid + Pyruvate | cytosol | 2.6.1.18 | WP_002488018.1 | -
ALAR: Alanine Racemase | L-alanine <-> D-alanine | cytosol | 5.1.1.1 | 1185421.3.313.peg | -
ALAALA: D-alanine--D-alanine ligase (EC 6.3.2.4) | 2 D-alanine + ATP -> ADP + D-Alanyl-D-alanine + H+ + phosphate | cytosol | 6.3.2.4 | - | -
DASPAT: D-Aspartate:2-oxoglutarate aminotransferase | 4-hydroxy-2-oxoglutarate(2-) + D-aspartate <-> erythro-4-hydroxy-L-glutamate(1-) + Oxaloacetate | cytosol | - | WP_002488018.1 | -
ASPTA: Aspartate Transaminase | 2-Oxoglutarate + L-aspartate <-> L-glutamate + Oxaloacetate | cytosol | 2.6.1.1 | 1185421.3.278.peg or 1185421.3.877.peg | -
NACASPAH: N-Acetyl-L-Aspartate Amidohydrolase | N-acetyl-L-aspartate(2-) + H2O -> Acetate + L-aspartate | cytosol | 3.5.1.15 | A11W_RS0104415 | -
ARGSS: Argininosuccinate Synthase | L-aspartate + ATP + L-citrulline -> AMP + N(omega)-(L-Arginino)succinate + H+ + Diphosphate | cytosol | 6.3.4.5 | 1185421.3.1580_23.peg | -
ARGSL: Argininosuccinate Lyase | N(omega)-(L-Arginino)succinate <-> L-arginine + Fumarate | cytosol | 4.3.2.1 | 1185421.3.1581_26.peg or 1185421.3.853_25.peg | -
r0127: L-Asparagine Amidohydrolase / Cyanoamino Acid Metabolism / Nitrogen Metabolism Ec:3.5.1.1 Ec:3.5.1.38 | L-asparagine + H2O -> L-aspartate + Ammonium | cytosol | 3.5.1.38 | 1185421.3.2121_15.peg | -